Retinol metabolism in Homo sapiens
Subsystem of ecModel_batch (SysBioChalmers/EnzymeConstrained_humanModels), a genome-scale metabolic model of Homo sapiens. It holds 113 reactions and 27 genes.

- NADP+ + retinol => pmet_HMR_6632 in the endoplasmic reticulum. (arm), encoded by RDH11 or RDH10 or DHRS3.
- 0.15432 prot_Q8TC12 [extracellular] + pmet_HMR_6632 [endoplasmic reticulum] => H+ [endoplasmic reticulum] + NADPH [endoplasmic reticulum] + retinal [endoplasmic reticulum]. (No1), encoded by RDH11.
- retinal => 9-cis-retinal in the endoplasmic reticulum. HMR_6650, encoded by RBP1.
- 9-cis-retinal [endoplasmic reticulum] + H2O [endoplasmic reticulum] + NAD+ [endoplasmic reticulum] + 8.4175e-05 prot_P00352 [extracellular] => 9-cis-retinoate [endoplasmic reticulum] + 2 H+ [endoplasmic reticulum] + NADH [endoplasmic reticulum]. (No1), encoded by ALDH1A1.
- 9-cis-retinoate [endoplasmic reticulum] + NADPH [endoplasmic reticulum] + O2 [endoplasmic reticulum] + 1.177e-05 prot_Q9NR63 [extracellular] => 4-oxo-9-cis-retinoate [endoplasmic reticulum] + H+ [endoplasmic reticulum] + H2O [endoplasmic reticulum] + NADP+ [endoplasmic reticulum]. (No1), encoded by CYP26B1.
- 4-oxo-9-cis-retinoate [endoplasmic reticulum] + UDP-glucuronate [endoplasmic reticulum] + 1.9399e-07 prot_P16662 [extracellular] => 4-oxo-9-cis-retinoyl-beta-glucuronide [endoplasmic reticulum] + UDP [endoplasmic reticulum]. (No1), encoded by UGT2B7.
- 9-cis-retinoate [endoplasmic reticulum] + 2 H+ [endoplasmic reticulum] + NADH [endoplasmic reticulum] + 0.0039683 prot_P00352 [extracellular] => 9-cis-retinal [endoplasmic reticulum] + H2O [endoplasmic reticulum] + NAD+ [endoplasmic reticulum]. (reversible) (No1), encoded by ALDH1A1.
- 9-cis-retinal [endoplasmic reticulum] + H+ [endoplasmic reticulum] + NADPH [endoplasmic reticulum] + O2 [endoplasmic reticulum] + 2.1786e-05 prot_P05177 [extracellular] => 4-OH-9-cis-retinal [endoplasmic reticulum] + H2O [endoplasmic reticulum] + NADP+ [endoplasmic reticulum]. (No1), encoded by CYP1A2.
- 4-OH-9-cis-retinal [endoplasmic reticulum] + H+ [endoplasmic reticulum] + NADPH [endoplasmic reticulum] + O2 [endoplasmic reticulum] + 2.1786e-05 prot_P05177 [extracellular] => 4-oxo-9-cis-retinal [endoplasmic reticulum] + 2 H2O [endoplasmic reticulum] + NADP+ [endoplasmic reticulum]. (No1), encoded by CYP1A2.
- H2O [endoplasmic reticulum] + NAD+ [endoplasmic reticulum] + retinal [endoplasmic reticulum] + 1.3959e-06 prot_P00352 [extracellular] => 2 H+ [endoplasmic reticulum] + NADH [endoplasmic reticulum] + retinoate [endoplasmic reticulum]. (No1), encoded by ALDH1A1.
- H+ + NADPH + O2 + retinoate => pmet_HMR_6658 in the endoplasmic reticulum. (arm), encoded by CYP2J2 or CYP2U1 or CYP2S1 or CYP4F11.
- 2.1786e-05 prot_P51589 [extracellular] + pmet_HMR_6658 [endoplasmic reticulum] => 18-hydroxy-all-trans-retinoate [endoplasmic reticulum] + H2O [endoplasmic reticulum] + NADP+ [endoplasmic reticulum]. (No1), encoded by CYP2J2.
- 2.1786e-05 prot_Q7Z449 [extracellular] + pmet_HMR_6658 [endoplasmic reticulum] => 18-hydroxy-all-trans-retinoate [endoplasmic reticulum] + H2O [endoplasmic reticulum] + NADP+ [endoplasmic reticulum]. (No2), encoded by CYP2U1.
- 2.1786e-05 prot_Q96SQ9 [extracellular] + pmet_HMR_6658 [endoplasmic reticulum] => 18-hydroxy-all-trans-retinoate [endoplasmic reticulum] + H2O [endoplasmic reticulum] + NADP+ [endoplasmic reticulum]. (No3), encoded by CYP2S1.
- 0.0006065 prot_Q9HBI6 [extracellular] + pmet_HMR_6658 [endoplasmic reticulum] => 18-hydroxy-all-trans-retinoate [endoplasmic reticulum] + H2O [endoplasmic reticulum] + NADP+ [endoplasmic reticulum]. (No4), encoded by CYP4F11.
- H+ [endoplasmic reticulum] + NADPH [endoplasmic reticulum] + O2 [endoplasmic reticulum] + retinoate [endoplasmic reticulum] + 1.177e-05 prot_O43174 [extracellular] => 4-hydroxy-all-trans-retinoate [endoplasmic reticulum] + H2O [endoplasmic reticulum] + NADP+ [endoplasmic reticulum]. (No1), encoded by CYP26A1.
- 4-hydroxy-all-trans-retinoate [endoplasmic reticulum] + H+ [endoplasmic reticulum] + NADPH [endoplasmic reticulum] + O2 [endoplasmic reticulum] + 1.177e-05 prot_Q9NR63 [extracellular] => 4-oxo-all-trans-retinoate [endoplasmic reticulum] + 2 H2O [endoplasmic reticulum] + NADP+ [endoplasmic reticulum]. (No1), encoded by CYP26B1.
- 2 H+ [endoplasmic reticulum] + NADH [endoplasmic reticulum] + retinoate [endoplasmic reticulum] + 0.0039683 prot_P00352 [extracellular] => 13-cis-retinal [endoplasmic reticulum] + H2O [endoplasmic reticulum] + NAD+ [endoplasmic reticulum]. (reversible) (No1), encoded by ALDH1A1.
- 13-cis-retinal [endoplasmic reticulum] + H2O [endoplasmic reticulum] + NAD+ [endoplasmic reticulum] + 8.4175e-05 prot_P00352 [extracellular] => 2 H+ [endoplasmic reticulum] + NADH [endoplasmic reticulum] + retinoate [endoplasmic reticulum]. (No1), encoded by ALDH1A1.
- 13-cis-retinal [endoplasmic reticulum] + H2O [endoplasmic reticulum] + NAD+ [endoplasmic reticulum] + 8.4175e-05 prot_P00352 [extracellular] => 13-cis-retinoate [endoplasmic reticulum] + 2 H+ [endoplasmic reticulum] + NADH [endoplasmic reticulum]. (No1), encoded by ALDH1A1.
- 13-cis-retinoate [endoplasmic reticulum] + UDP-glucuronate [endoplasmic reticulum] + 1.9399e-07 prot_P16662 [extracellular] => 13-cis-retinoyl-beta-D-glucuronide [endoplasmic reticulum] + UDP [endoplasmic reticulum]. (No1), encoded by UGT2B7.
- 13-cis-retinoate [endoplasmic reticulum] + H+ [endoplasmic reticulum] + NADPH [endoplasmic reticulum] + O2 [endoplasmic reticulum] + 1.177e-05 prot_Q9NR63 [extracellular] => 4-oxo-13-cis-retinoate [endoplasmic reticulum] + H2O [endoplasmic reticulum] + NADP+ [endoplasmic reticulum]. (No1), encoded by CYP26B1.
- 13-cis-retinoate [endoplasmic reticulum] + 2 H+ [endoplasmic reticulum] + NADH [endoplasmic reticulum] + 0.0039683 prot_P00352 [extracellular] => 13-cis-retinal [endoplasmic reticulum] + H2O [endoplasmic reticulum] + NAD+ [endoplasmic reticulum]. (reversible) (No1), encoded by ALDH1A1.
- 13-cis-retinal [endoplasmic reticulum] + H+ [endoplasmic reticulum] + NADPH [endoplasmic reticulum] + O2 [endoplasmic reticulum] + 1.177e-05 prot_O43174 [extracellular] => 4-OH-13-cis-retinal [endoplasmic reticulum] + H2O [endoplasmic reticulum] + NADP+ [endoplasmic reticulum]. (No1), encoded by CYP26A1.
- H+ [endoplasmic reticulum] + NADPH [endoplasmic reticulum] + O2 [endoplasmic reticulum] + retinal [endoplasmic reticulum] + 2.1786e-05 prot_P05177 [extracellular] => 4-OH-retinal [endoplasmic reticulum] + H2O [endoplasmic reticulum] + NADP+ [endoplasmic reticulum]. (No1), encoded by CYP1A2.
- 0.15432 prot_Q8IZV5 [extracellular] + pmet_HMR_6632 [endoplasmic reticulum] => H+ [endoplasmic reticulum] + NADPH [endoplasmic reticulum] + retinal [endoplasmic reticulum]. (No2), encoded by RDH10.
- 0.15432 prot_O75911 [extracellular] + pmet_HMR_6632 [endoplasmic reticulum] => H+ [endoplasmic reticulum] + NADPH [endoplasmic reticulum] + retinal [endoplasmic reticulum]. (No3), encoded by DHRS3.
- NAD+ + retinol => pmet_HMR_6633 in the endoplasmic reticulum. (arm), encoded by RDH5 or ADHFE1 or ADH5.
- 2.2401e-09 prot_Q92781 [extracellular] + pmet_HMR_6633 [endoplasmic reticulum] => H+ [endoplasmic reticulum] + NADH [endoplasmic reticulum] + retinal [endoplasmic reticulum]. (No1), encoded by RDH5.
- 0.0064977 prot_Q8IWW8 [extracellular] + pmet_HMR_6633 [endoplasmic reticulum] => H+ [endoplasmic reticulum] + NADH [endoplasmic reticulum] + retinal [endoplasmic reticulum]. (No2), encoded by ADHFE1.
- 1.5288e-07 prot_P11766 [extracellular] + pmet_HMR_6633 [endoplasmic reticulum] => H+ [endoplasmic reticulum] + NADH [endoplasmic reticulum] + retinal [endoplasmic reticulum]. (No3), encoded by ADH5.
- H2O + retinyl-ester => pmet_HMR_6636 in the cytosol. (arm), encoded by PNPLA4 or LIPE or PNPLA3 or LIPG or DAGLA or DAGLB or LIPC or CES2 or PNPLA2.
- 3.1095e-08 prot_P41247 [extracellular] + pmet_HMR_6636 [cytosol] => H+ [cytosol] + retinol [cytosol] + fatty acid pool [cytosol]. (No1), encoded by PNPLA4.
- retinol => 9-cis-retinol in the cytosol. HMR_6643, encoded by RBP1.
- 9-cis-retinol + NAD+ => pmet_HMR_6644_REV in the cytosol. (reversible) (arm), encoded by RDH5 or DHRS4 or DHRS4L2.
- 2.2401e-09 prot_Q92781 [extracellular] + pmet_HMR_6644_REV [cytosol] => 9-cis-retinal [cytosol] + H+ [cytosol] + NADH [cytosol]. (reversible) (No1), encoded by RDH5.
- 9-cis-retinal + H+ + NADH => pmet_HMR_6644 in the cytosol. (arm), encoded by RDH5 or DHRS4 or DHRS4L2.
- 2.2401e-09 prot_Q92781 [extracellular] + pmet_HMR_6644 [cytosol] => 9-cis-retinol [cytosol] + NAD+ [cytosol]. (No1), encoded by RDH5.
- 0.0039683 prot_Q9BTZ2 [extracellular] + pmet_HMR_6644 [cytosol] => 9-cis-retinol [cytosol] + NAD+ [cytosol]. (No2), encoded by DHRS4.
- 5.4466e-07 prot_Q6PKH6 [extracellular] + pmet_HMR_6644 [cytosol] => 9-cis-retinol [cytosol] + NAD+ [cytosol]. (No3), encoded by DHRS4L2.
- 1.1292e-06 prot_Q9BTZ2 [extracellular] + pmet_HMR_6644_REV [cytosol] => 9-cis-retinal [cytosol] + H+ [cytosol] + NADH [cytosol]. (reversible) (No2), encoded by DHRS4.
- 1.5288e-07 prot_Q6PKH6 [extracellular] + pmet_HMR_6644_REV [cytosol] => 9-cis-retinal [cytosol] + H+ [cytosol] + NADH [cytosol]. (reversible) (No3), encoded by DHRS4L2.
- retinol => 13-cis-retinol in the cytosol. HMR_6645, encoded by RBP1.
- 13-cis-retinol [cytosol] + NAD+ [cytosol] + 2.2401e-09 prot_Q92781 [extracellular] => 13-cis-retinal [cytosol] + H+ [cytosol] + NADH [cytosol]. (reversible) (No1), encoded by RDH5.
- 13-cis-retinal => retinal in the cytosol. HMR 6672, no gene assigned.
- retinal => 11-cis-retinal in the cytosol. HMR_6651, encoded by RBP1.
- 11-cis-retinal + H+ + NADH => pmet_HMR_6638 in the cytosol. (arm), encoded by RDH5 or DHRS4 or DHRS4L2.
- 2.2401e-09 prot_Q92781 [extracellular] + pmet_HMR_6638 [cytosol] => 11-cis-retinol [cytosol] + NAD+ [cytosol]. (No1), encoded by RDH5.
- 11-cis-retinol + NAD+ => pmet_HMR_6638_REV in the cytosol. (reversible) (arm), encoded by RDH5 or DHRS4 or DHRS4L2.
- 2.2401e-09 prot_Q92781 [extracellular] + pmet_HMR_6638_REV [cytosol] => 11-cis-retinal [cytosol] + H+ [cytosol] + NADH [cytosol]. (reversible) (No1), encoded by RDH5.
- 11-cis-retinal + H+ + NADPH => pmet_HMR_8709 in the cytosol. (arm), encoded by RDH5 or DHRS4 or DHRS4L2.
- 2.2401e-09 prot_Q92781 [extracellular] + pmet_HMR_8709 [cytosol] => 11-cis-retinol [cytosol] + NADP+ [cytosol]. (No1), encoded by RDH5.
- 11-cis-retinol + NADP+ => pmet_HMR_8709_REV in the cytosol. (reversible) (arm), encoded by RDH5 or DHRS4 or DHRS4L2.
- 2.2401e-09 prot_Q92781 [extracellular] + pmet_HMR_8709_REV [cytosol] => 11-cis-retinal [cytosol] + H+ [cytosol] + NADPH [cytosol]. (reversible) (No1), encoded by RDH5.
- 1.1431e-06 prot_Q9BTZ2 [extracellular] + pmet_HMR_8709_REV [cytosol] => 11-cis-retinal [cytosol] + H+ [cytosol] + NADPH [cytosol]. (reversible) (No2), encoded by DHRS4.
- 1.1067e-06 prot_Q6PKH6 [extracellular] + pmet_HMR_8709_REV [cytosol] => 11-cis-retinal [cytosol] + H+ [cytosol] + NADPH [cytosol]. (reversible) (No3), encoded by DHRS4L2.
- 1.5518e-06 prot_Q9BTZ2 [extracellular] + pmet_HMR_8709 [cytosol] => 11-cis-retinol [cytosol] + NADP+ [cytosol]. (No2), encoded by DHRS4.
- 1.5518e-06 prot_Q6PKH6 [extracellular] + pmet_HMR_8709 [cytosol] => 11-cis-retinol [cytosol] + NADP+ [cytosol]. (No3), encoded by DHRS4L2.
- 1.1292e-06 prot_Q9BTZ2 [extracellular] + pmet_HMR_6638_REV [cytosol] => 11-cis-retinal [cytosol] + H+ [cytosol] + NADH [cytosol]. (reversible) (No2), encoded by DHRS4.
- 1.5288e-07 prot_Q6PKH6 [extracellular] + pmet_HMR_6638_REV [cytosol] => 11-cis-retinal [cytosol] + H+ [cytosol] + NADH [cytosol]. (reversible) (No3), encoded by DHRS4L2.
- 0.00021044 prot_Q9BTZ2 [extracellular] + pmet_HMR_6638 [cytosol] => 11-cis-retinol [cytosol] + NAD+ [cytosol]. (No2), encoded by DHRS4.
- pmet_HMR_6638 [cytosol] + 5.4466e-07 prot_Q6PKH6 [extracellular] => 11-cis-retinol [cytosol] + NAD+ [cytosol]. (No3), encoded by DHRS4L2.
- retinal => 13-cis-retinal in the cytosol. (reversible), no gene assigned.
- 13-cis-retinal [cytosol] + H2O [cytosol] + NAD+ [cytosol] + 8.4175e-05 prot_P00352 [extracellular] => 13-cis-retinoate [cytosol] + 2 H+ [cytosol] + NADH [cytosol]. (No1), encoded by ALDH1A1.
- 13-cis-retinoate [cytosol] + UDP-glucuronate [cytosol] + 1.9399e-07 prot_P16662 [extracellular] => 13-cis-retinoyl-glucuronide [cytosol] + UDP [cytosol]. (No1), encoded by UGT2B7.
- 13-cis-retinoate [cytosol] + H+ [cytosol] + NADPH [cytosol] + O2 [cytosol] + 1.177e-05 prot_Q9NR63 [extracellular] => 5,8-epoxy-13-cis-retinoate [cytosol] + H2O [cytosol] + NADP+ [cytosol]. (No1), encoded by CYP26B1.
- 13-cis-retinoate [cytosol] + 2 H+ [cytosol] + NADH [cytosol] + 0.0039683 prot_P00352 [extracellular] => 13-cis-retinal [cytosol] + H2O [cytosol] + NAD+ [cytosol]. (reversible) (No1), encoded by ALDH1A1.
- 13-cis-retinal [cytosol] + H+ [cytosol] + NADPH [cytosol] + O2 [cytosol] + 1.177e-05 prot_O43174 [extracellular] => 4-OH-13-cis-retinal [cytosol] + H2O [cytosol] + NADP+ [cytosol]. (No1), encoded by CYP26A1.
- 13-cis-retinal [cytosol] + H+ [cytosol] + NADH [cytosol] + 2.2401e-09 prot_Q92781 [extracellular] => 13-cis-retinol [cytosol] + NAD+ [cytosol]. (No1), encoded by RDH5.
- PE-LD pool + retinal => APE + H+ + H2O in the cytosol. (reversible), no gene assigned.
- APE + H+ + H2O => PE-LD pool + retinal in the cytosol. HMR_6690, no gene assigned.
- APE + H+ + retinal => A2PE-H2 + H2O in the cytosol. (reversible), no gene assigned.
- A2PE-H2 + H2O => APE + H+ + retinal in the cytosol. HMR_6691, no gene assigned.
- H2O + NADP+ + retinal => 2 H+ + NADPH + retinoate in the cytosol. (reversible), no gene assigned.
- 2 H+ + NADPH + retinoate => H2O + NADP+ + retinal in the cytosol. HMR_8698, no gene assigned.
- H2O [cytosol] + NAD+ [cytosol] + retinal [cytosol] + 1.3959e-06 prot_P00352 [extracellular] => 2 H+ [cytosol] + NADH [cytosol] + retinoate [cytosol]. (No1), encoded by ALDH1A1.
- retinoate => 9-cis-retinoate in the cytosol. (reversible), no gene assigned.
- 9-cis-retinoate => retinoate in the cytosol. HMR_6659, no gene assigned.
- H+ + NADPH + O2 + retinoate => pmet_HMR_6657 in the cytosol. (arm), encoded by CYP2J2 or CYP2U1 or CYP2S1 or CYP4F11.
- 2.1786e-05 prot_P51589 [extracellular] + pmet_HMR_6657 [cytosol] => 18-hydroxy-all-trans-retinoate [cytosol] + H2O [cytosol] + NADP+ [cytosol]. (No1), encoded by CYP2J2.
- 2.1786e-05 prot_Q7Z449 [extracellular] + pmet_HMR_6657 [cytosol] => 18-hydroxy-all-trans-retinoate [cytosol] + H2O [cytosol] + NADP+ [cytosol]. (No2), encoded by CYP2U1.
- 2.1786e-05 prot_Q96SQ9 [extracellular] + pmet_HMR_6657 [cytosol] => 18-hydroxy-all-trans-retinoate [cytosol] + H2O [cytosol] + NADP+ [cytosol]. (No3), encoded by CYP2S1.
- 0.0006065 prot_Q9HBI6 [extracellular] + pmet_HMR_6657 [cytosol] => 18-hydroxy-all-trans-retinoate [cytosol] + H2O [cytosol] + NADP+ [cytosol]. (No4), encoded by CYP4F11.
- H+ [cytosol] + NADPH [cytosol] + O2 [cytosol] + retinoate [cytosol] + 1.177e-05 prot_O43174 [extracellular] => 4-hydroxy-all-trans-retinoate [cytosol] + H2O [cytosol] + NADP+ [cytosol]. (No1), encoded by CYP26A1.
- 4-hydroxy-all-trans-retinoate [cytosol] + H+ [cytosol] + NADPH [cytosol] + O2 [cytosol] + 1.177e-05 prot_Q9NR63 [extracellular] => 4-oxo-all-trans-retinoate [cytosol] + 2 H2O [cytosol] + NADP+ [cytosol]. (No1), encoded by CYP26B1.
- H+ [cytosol] + NADPH [cytosol] + O2 [cytosol] + retinoate [cytosol] + 2.1786e-05 prot_P51589 [extracellular] => 4-hydroxyretinoic acid [cytosol] + H2O [cytosol] + NADP+ [cytosol]. (No1), encoded by CYP2J2.
- 9-cis-retinoate [cytosol] + NADPH [cytosol] + O2 [cytosol] + 1.177e-05 prot_Q9NR63 [extracellular] => 4-oxo-9-cis-retinoate [cytosol] + H+ [cytosol] + H2O [cytosol] + NADP+ [cytosol]. (No1), encoded by CYP26B1.
- 4-oxo-9-cis-retinoate [cytosol] + UDP-glucuronate [cytosol] + 1.9399e-07 prot_P16662 [extracellular] => 4-oxo-9-cis-retinoyl-beta-glucuronide [cytosol] + UDP [cytosol]. (No1), encoded by UGT2B7.
- 4-oxo-9-cis-retinoyl-beta-glucuronide [cytosol] + UDP [cytosol] + 1.9399e-07 prot_P16662 [extracellular] => 4-oxo-9-cis-retinoate [cytosol] + UDP-glucuronate [cytosol]. (reversible) (No1), encoded by UGT2B7.
- A2PE-H2 + FAD => A2PE + FADH2 in the cytosol. HMR_6692, no gene assigned.
- A2PE + H2O => H+ + N-retinylidene-N-retinylethanolamine + phosphatidate-LD-PE pool in the cytosol. HMR_6693, no gene assigned.
- H+ + N-retinylidene-N-retinylethanolamine + phosphatidate-LD-PE pool => A2PE + H2O in the cytosol. (reversible), no gene assigned.
- A2PE + FADH2 => A2PE-H2 + FAD in the cytosol. (reversible), no gene assigned.
- NADP+ + retinol => pmet_HMR_6630 in the cytosol. (arm), encoded by RDH11 or RDH10 or DHRS3.
- pmet_HMR_6630 [cytosol] + 0.15432 prot_Q8TC12 [extracellular] => H+ [cytosol] + NADPH [cytosol] + retinal [cytosol]. (No1), encoded by RDH11.
- 0.15432 prot_Q8IZV5 [extracellular] + pmet_HMR_6630 [cytosol] => H+ [cytosol] + NADPH [cytosol] + retinal [cytosol]. (No2), encoded by RDH10.
- pmet_HMR_6630 [cytosol] + 0.15432 prot_O75911 [extracellular] => H+ [cytosol] + NADPH [cytosol] + retinal [cytosol]. (No3), encoded by DHRS3.
- NAD+ + retinol => pmet_HMR_6631 in the cytosol. (arm), encoded by RDH5 or ADHFE1 or ADH5.
- pmet_HMR_6631 [cytosol] + 2.2401e-09 prot_Q92781 [extracellular] => H+ [cytosol] + NADH [cytosol] + retinal [cytosol]. (No1), encoded by RDH5.
- 0.0064977 prot_Q8IWW8 [extracellular] + pmet_HMR_6631 [cytosol] => H+ [cytosol] + NADH [cytosol] + retinal [cytosol]. (No2), encoded by ADHFE1.
- 1.5288e-07 prot_P11766 [extracellular] + pmet_HMR_6631 [cytosol] => H+ [cytosol] + NADH [cytosol] + retinal [cytosol]. (No3), encoded by ADH5.
- NADPH [cytosol] + O2 [cytosol] + retinol [cytosol] + 1.177e-05 prot_O43174 [extracellular] => 4-oxoretinol [cytosol] + H+ [cytosol] + H2O [cytosol] + NADP+ [cytosol]. (No1), encoded by CYP26A1.
- H+ [cytosol] + NADPH [cytosol] + O2 [cytosol] + retinol [cytosol] + 1.177e-05 prot_Q9NR63 [extracellular] => 4-hydroxyvitamin A1 [cytosol] + H2O [cytosol] + NADP+ [cytosol]. (No1), encoded by CYP26B1.
- 3.4722e-07 prot_Q05469 [extracellular] + pmet_HMR_6636 [cytosol] => H+ [cytosol] + retinol [cytosol] + fatty acid pool [cytosol]. (No2), encoded by LIPE.
- 3.1095e-08 prot_Q9NST1 [extracellular] + pmet_HMR_6636 [cytosol] => H+ [cytosol] + retinol [cytosol] + fatty acid pool [cytosol]. (No3), encoded by PNPLA3.
- 3.1095e-08 prot_Q9Y5X9 [extracellular] + pmet_HMR_6636 [cytosol] => H+ [cytosol] + retinol [cytosol] + fatty acid pool [cytosol]. (No4), encoded by LIPG.
- 4.2735e-08 prot_Q9Y4D2 [extracellular] + pmet_HMR_6636 [cytosol] => H+ [cytosol] + retinol [cytosol] + fatty acid pool [cytosol]. (No5), encoded by DAGLA.
- 4.2735e-08 prot_Q8NCG7 [extracellular] + pmet_HMR_6636 [cytosol] => H+ [cytosol] + retinol [cytosol] + fatty acid pool [cytosol]. (No6), encoded by DAGLB.
- 3.1095e-08 prot_P11150 [extracellular] + pmet_HMR_6636 [cytosol] => H+ [cytosol] + retinol [cytosol] + fatty acid pool [cytosol]. (No7), encoded by LIPC.
- 4.2669e-07 prot_O00748 [extracellular] + pmet_HMR_6636 [cytosol] => H+ [cytosol] + retinol [cytosol] + fatty acid pool [cytosol]. (No8), encoded by CES2.
- 3.1095e-08 prot_Q96AD5 [extracellular] + pmet_HMR_6636 [cytosol] => H+ [cytosol] + retinol [cytosol] + fatty acid pool [cytosol]. (No9), encoded by PNPLA2.
- H+ [endoplasmic reticulum] + NADPH [endoplasmic reticulum] + O2 [endoplasmic reticulum] + retinol [endoplasmic reticulum] + 1.177e-05 prot_Q9NR63 [extracellular] => 4-hydroxyvitamin A1 [endoplasmic reticulum] + H2O [endoplasmic reticulum] + NADP+ [endoplasmic reticulum]. (No1), encoded by CYP26B1.
- 4-OH-9-cis-retinal [cytosol] + H+ [cytosol] + NADPH [cytosol] + O2 [cytosol] + 2.1786e-05 prot_P05177 [extracellular] => 4-oxo-9-cis-retinal [cytosol] + 2 H2O [cytosol] + NADP+ [cytosol]. (No1), encoded by CYP1A2.

Genes: RBP1, RDH11, RDH10, DHRS3, RDH5, ADHFE1, ADH5, CYP26A1, PNPLA4, LIPE, PNPLA3, LIPG, DAGLA, DAGLB, LIPC, CES2, PNPLA2, DHRS4, DHRS4L2, CYP26B1, ALDH1A1, CYP1A2, CYP2J2, CYP2U1, CYP2S1, CYP4F11, UGT2B7